Lactobacillus helveticus strain Lh 12 (Tjmoutinho/Lactobacillus): Pentose phosphate pathway
Organism: Lactobacillus helveticus
14 reactions and 14 genes.
The model file names no subsystems; reactions are grouped by the subsystem or pathway that their identifiers have in BiGG, VMH, KEGG or MetaCyc, so a group may be only a fragment of its pathway.

1. ATP:D-ribose 5-phosphotransferase, EC 2.7.1.15
   ATP + D-Ribose ⇌ ADP + H+ + ribose-5-phosphate  (cytosol)
   Genes: 1587__SBML_DOT!SBML_DOT__peg_._183

2. ATP:D-ribose-5-phosphate diphosphotransferase, EC 2.7.6.1
   ATP + ribose-5-phosphate ⇌ AMP + H+ + PRPP  (cytosol)
   Genes: 1587__SBML_DOT!SBML_DOT__peg_._2000 or 1587__SBML_DOT!SBML_DOT__peg_._453

3. ATP:2-dehydro-3-deoxy-D-gluconate 6-phosphotransferase, EC 2.7.1.178, 2.7.1.45
   ATP + 2-keto-3-deoxygluconate ⇌ ADP + H+ + 2-Keto-3-deoxy-6-phosphogluconate  (cytosol)
   Genes: 1587__SBML_DOT!SBML_DOT__peg_._736

4. ATP:(R)-glycerate 2-phosphotransferase, EC 2.7.1.-, 2.7.1.165, 2.7.1.31
   ATP + Glycerate ⇌ ADP + H+ + 2-Phospho-D-glycerate  (cytosol)
   Genes: 1587__SBML_DOT!SBML_DOT__peg_._2181

5. 2-deoxy-D-ribose-5-phosphate acetaldehyde-lyase (D-glyceraldehyde-3-phosphate-forming), EC 4.1.2.4
   deoxyribose-5-phosphate ⇌ Acetaldehyde + Glyceraldehyde3-phosphate  (cytosol)
   Genes: 1587__SBML_DOT!SBML_DOT__peg_._41 or 1587__SBML_DOT!SBML_DOT__peg_._42 or 1587__SBML_DOT!SBML_DOT__peg_._785

6. Sedoheptulose-7-phosphate:D-glyceraldehyde-3-phosphate glycolaldehyde transferase, EC 2.2.1.1
   Glyceraldehyde3-phosphate + Sedoheptulose7-phosphate → ribose-5-phosphate + D-Xylulose5-phosphate  (cytosol)

7. D-Ribulose-5-phosphate 3-epimerase, EC 5.1.3.1
   D-Ribulose5-phosphate ⇌ D-Xylulose5-phosphate  (cytosol)
   Genes: 1587__SBML_DOT!SBML_DOT__peg_._2296

8. D-Xylulose 5-phosphate D-glyceraldehyde-3-phosphate-lyase (adding phosphate; acetyl-phosphate-forming), EC 4.1.2.22, 4.1.2.9
   Phosphate + D-Xylulose5-phosphate → H2O + Glyceraldehyde3-phosphate + Acetylphosphate  (cytosol)
   Genes: 1587__SBML_DOT!SBML_DOT__peg_._2574

9. Deoxyribokinase, EC 2.7.1.15
   ADP + H+ + deoxyribose-5-phosphate ⇌ ATP + Thyminose  (cytosol)
   Genes: 1587__SBML_DOT!SBML_DOT__peg_._183

10. ATP:D-Gluconate 6-phosphotransferase, EC 2.7.1.12
   ATP + GLCN ⇌ ADP + H+ + 6-Phospho-D-gluconate  (cytosol)
   Genes: 1587__SBML_DOT!SBML_DOT__peg_._1585 or 1587__SBML_DOT!SBML_DOT__peg_._1585

11. 6-Phospho-D-gluconate:NADP+ 2-oxidoreductase (decarboxylating), EC 1.1.1.351, 1.1.1.44
   NADP + 6-Phospho-D-gluconate → NADPH + CO2 + D-Ribulose5-phosphate  (cytosol)
   Genes: 1587__SBML_DOT!SBML_DOT__peg_._1909

12. D-ribose-5-phosphate aldose-ketose-isomerase, EC 5.3.1.6
   D-Ribulose5-phosphate → ribose-5-phosphate  (cytosol)

13. beta-D-Glucose-6-phosphate:NADP+ 1-oxoreductase, EC 1.1.1.49
   NADP + beta-D-Glucose 6-phosphate ⇌ NADPH + H+ + 6-phospho-D-glucono-1-5-lactone  (cytosol)
   Genes: 1587__SBML_DOT!SBML_DOT__peg_._1651

14. 6-Phospho-D-glucono-1,5-lactone lactonohydrolase, EC 3.1.1.31
   H2O + 6-phospho-D-glucono-1-5-lactone → H+ + 6-Phospho-D-gluconate  (cytosol)
   Genes: 1587__SBML_DOT!SBML_DOT__peg_._411

Genes: 1587__SBML_DOT!SBML_DOT__peg_._183, 1587__SBML_DOT!SBML_DOT__peg_._736, 1587__SBML_DOT!SBML_DOT__peg_._2296, 1587__SBML_DOT!SBML_DOT__peg_._2181, 1587__SBML_DOT!SBML_DOT__peg_._411, 1587__SBML_DOT!SBML_DOT__peg_._41, 1587__SBML_DOT!SBML_DOT__peg_._42, 1587__SBML_DOT!SBML_DOT__peg_._785, 1587__SBML_DOT!SBML_DOT__peg_._2000, 1587__SBML_DOT!SBML_DOT__peg_._453, 1587__SBML_DOT!SBML_DOT__peg_._1909, 1587__SBML_DOT!SBML_DOT__peg_._2574, 1587__SBML_DOT!SBML_DOT__peg_._1585, 1587__SBML_DOT!SBML_DOT__peg_._1651